One subsystem of iAL1080 - Vreelandella boliviensis LC1 genome-scale metabolic model (liandut/iAL1080_ModelQCer), a genome-scale metabolic model of Vreelandella boliviensis LC1: 18 reactions and 14 genes.
The model file names no subsystems; reactions are grouped by the subsystem or pathway that their identifiers have in BiGG, VMH, KEGG or MetaCyc, so a group may be only a fragment of its pathway.

1. AADb, EC 6.2.1.1
   Acetate + ATP => Acetyl-adenylate + Diphosphate  (cytosol)
   Genes: EHJ92232_1 or EHJ92906_1

2. AADa, EC 6.2.1.1
   Acetyl-adenylate + CoA <=> Acetyl-CoA + AMP  (cytosol)
   Genes: EHJ92232_1 or EHJ92906_1

3. Phosphotransacetylase, EC 2.3.1.8
   Acetyl-CoA + Phosphate <=> Acetyl phosphate + CoA  (cytosol)
   Genes: EHJ91550_1 or EHJ93309_1

4. Acetate kinase, EC 2.7.2.1, 2.7.2.15
   Acetate + ATP <=> Acetyl phosphate + ADP  (cytosol)
   Genes: EHJ91549_1 or EHJ93308_1

5. 2-alpha-Hydroxyethylthiamine diphosphate lipoamide
   Hydroxy ethyl Thiamin diphosphate + Lipoamide <=> S-Acetyldihydrolipoamide + Thiamine diphosphate  (cytosol)

6. Acetyl-CoA synthetase, EC 6.2.1.1
   Acetate + ATP + CoA => Acetyl-CoA + AMP + Diphosphate  (cytosol)
   Genes: EHJ92232_1 or EHJ92906_1 or EHJ94566_1

7. Alcohol dehydrogenase (L-lactaldehyde), EC 1.1.1.21, 1.1.1.6, 1.1.1.78
   L-Lactaldehyde + NAD+ => H+ + Methylglyoxal + NADH  (cytosol)

8. Aldose reductase (acetol)
   Acetol cytosol + H+ + NADPH => (S)-Propane-1,2-diol + NADP+  (cytosol)

9. D-Lactaldehyde NAD+ oxidoreductase (glutathione-formylating), EC 1.1.1.284
   Reduced glutathione + D-Lactaldehyde + NAD+ <=> H+ + (R)-S-Lactoylglutathione + NADH  (cytosol)
   Genes: EHJ92726_1

10. D-lactate dehydrogenase, EC 1.1.1.28
   D-Lactate + NAD+ <=> H+ + NADH + Pyruvate  (cytosol)

11. D3AIBT
   D-3-Amino-isobutanoate + Pyruvate <=> 2-Methyl-3-oxopropanoate + L-Alanine  (cytosol)

12. Pyruvate flavodoxin oxidoreductase, EC 1.2.7.-, 1.2.7.1
   CoA + Flavodoxin (oxidized) - obsolete + H+ + Pyruvate => Acetyl-CoA + CO2 + Flavodoxin (reduced) - obsolete  (cytosol)

13. L LACD
   2 Ferricytochrome c C42H52FeN8O6S2 + L-Lactate => 2 Ferrocytochrome c C42H53FeN8O6S2 + Pyruvate  (cytosol)

14. Sodium transport out via ABC system, EC 3.6.3.15, 3.6.3.7
   ATP [cytosol] + H2O [cytosol] + Sodium [cytosol] => ADP [cytosol] + H+ [cytosol] + Sodium [extracellular space] + Phosphate [cytosol]

15. Oxaloacetate decarboxylase, EC 1.1.1.38, 1.1.1.40, 4.1.1.3, 4.1.2.14, 7.2.4.2, 4.1.1.112
   H+ + Oxaloacetate => CO2 + Pyruvate  (cytosol)
   Genes: EHJ92135_1 or (EHJ93561_1 and EHJ93562_1)

16. Oxaloacetate decarboxylase sodium pump
   H+ [cytosol] + 2 Sodium [cytosol] + Oxaloacetate [cytosol] => CO2 [cytosol] + 2 Sodium [periplasm] + Pyruvate [cytosol]
   Genes: EHJ93561_1 and EHJ93562_1

17. Alcohol dehydrogenase  reverse rxn  acetaldehyde   ethanol, EC 1.1.1.1, 1.1.1.71, 1.1.1.284
   Acetaldehyde + H+ + NADH => Ethanol + NAD+  (cytosol)
   Genes: EHJ92571_1 or EHJ92726_1

18. Alcohol dehydrogenase (ethanol), EC 1.1.1.1, 1.1.1.71, 1.1.1.284
   Ethanol + NAD+ <=> Acetaldehyde + H+ + NADH  (cytosol)
   Genes: EHJ92726_1 or EHJ92844_1 or EHJ94597_1

Subsystem: Pyruvate metabolism